Pathway: Mycolic acid biosynthesis - Salmonella enterica subsp. enterica serovar Enteritidis EC20090135
KEGG pathway sena00074
Organism: Salmonella enterica subsp. enterica serovar Enteritidis EC20090135 (Prokaryotes > Bacteria > Enterobacteria > Salmonella)
Projected from a reference pathway through KEGG orthologs, so not all of it need apply to this organism.
Class: Metabolism > Lipid metabolism

Mycolic acids are alpha-alkyl, beta-hydroxy long-chain fatty acids, which are essential components of the cell walls of mycobacteria and related bacteria such as Nocardia and Rhodococcus. The structures of mycolic acids are composed of a meromycolic chain and an alpha-branch. Functional groups and carbon chain lengths vary depending on the genus, species and strain levels of bacteria. Corynebacteria also synthesize mycolic acids, called corynomycolic acids, which are shorter and less modified than mycobacterial mycolic acids. In mycobacteria, the biosynthetic pathway starts with de novo synthesis and elongation of fatty acids by FAS I and FAS II, respectively. FAS II products undergo further elongation, desaturation and modification to produce meromycolic acids, while carboxylation of very-long-chain acyl-CoA further elongated by FAS I yields carboxyacyl-CoA (alpha-branch). Mycolic beta-ketoester formed by condensation of the activated meromycolic chain and the carboxylated acyl chain, upon reduction, leads to the mature mycolate, TMM (trehalose monomycolate). Mycolyltransferase (Ag85) then catalyzes the transfer of a mycolate from TMM to the cell wall arabinogalactan and to other TMMs to form mAGP and TDM (trehalose dimycolate), respectively.

## Reactions
- Malonyl-CoA + Acyl-carrier protein => Malonyl-[acyl-carrier protein]. Malonyl-CoA + Acyl-carrier protein <=> CoA + Malonyl-[acyl-carrier protein] (R01626, EC 2.3.1.39). Catalysed by [acyl-carrier-protein] S-malonyltransferase: AU38_09600.
- Apo-[acyl-carrier protein] => Acyl-carrier protein. CoA + Apo-[acyl-carrier protein] <=> Adenosine 3',5'-bisphosphate + Acyl-carrier protein (R01625, EC 2.7.8.7). Catalysed by holo-[acyl-carrier protein] synthase: acpS (AU38_12950); enterobactin synthetase component D / holo-[acyl-carrier protein] synthase: AU38_02830.

## Other genes on the map
- /: holo-[acyl-carrier protein] synthase [EC:6.3.2.14 2.7.8.7]
- AU38_09590: acyl carrier protein [K02078]
- iacP (AU38_13825): acyl carrier protein [K02078]
